Alternate Carbon Metabolism in an organism or community that the file does not name
Subsystem of bg11-EX_photon_e:95.61-wt_39Context_Model (extrevaro/e-merlin), a genome-scale metabolic model of an organism or community that the file does not name. It holds 10 reactions and 14 genes.
The model file names no subsystems; reactions are grouped by the subsystem or pathway that their identifiers have in BiGG, VMH, KEGG or MetaCyc, so a group may be only a fragment of its pathway.

1. Glycerol dehydrogenase, EC 1.1.1.6
   NAD+ + Glycerol -> H+ + NADH + Dihydroxyacetone  (cytosol)
   Genes: SGL_RS11025

2. Glycerol kinase, EC 2.7.1.30
   ATP C10H12N5O13P3 + Glycerol -> ADP C10H12N5O10P2 + H+ + Glycerol 3-phosphate  (cytosol)
   Genes: SGL_RS11095

3. Hexokinase (D-fructose:ATP), EC 2.7.1.1, 2.7.1.4
   ATP C10H12N5O13P3 + D-Fructose -> ADP C10H12N5O10P2 + H+ + D-Fructose 6-phosphate  (cytosol)
   Genes: SGL_RS06955

4. Hydroxypyruvate reductase (NADH), EC 1.1.1.26, 1.1.1.29, 1.1.1.81
   H+ + NADH + Hydroxypyruvate -> NAD+ + (R)-Glycerate  (cytosol)
   Genes: SGL_RS08600 or SGL_RS17385

5. Phosphomannomutase, EC 5.4.2.8
   D-Mannose 1-phosphate <-> D-Mannose 6-phosphate  (cytosol)
   Genes: SGL_RS09775 or SGL_RS17400

6. Phosphopentomutase, EC 5.4.2, 5.4.2.2, 5.4.2.7
   Alpha-D-Ribose 1-phosphate <-> Alpha-D-Ribose 5-phosphate  (cytosol)
   Genes: SGL_RS07655

7. Phosphofructokinase, EC 2.7.1.11, 2.7.1.144, 2.7.1.56
   ATP C10H12N5O13P3 + D-Tagatose 6-phosphate -> ADP C10H12N5O10P2 + H+ + D-Tagatose 1,6-biphosphate  (cytosol)
   Genes: SGL_RS03255

8. Phosphoglucomutase, EC 5.4.2.2, 5.4.2.5, 5.4.2.8
   D-Glucose 1-phosphate <-> D-Glucose 6-phosphate  (cytosol)
   Genes: SGL_RS17740

9. Phosphoglycolate phosphatase, EC 3.1.3.18
   H2O + 2-Phosphoglycolate -> Phosphate + Glycolate C2H3O3  (cytosol)
   Genes: SGL_RS04365 or SGL_RS06975 or SGL_RS18055

10. UDPglucose 4-epimerase, EC 5.1.3.2
   UDPglucose <-> UDPgalactose  (cytosol)
   Genes: SGL_RS08980